Arginine and proline metabolism in Shigella flexneri
Subsystem of 623.0 (lanl/friendlyNets), a genome-scale metabolic model of Shigella flexneri. It holds 24 reactions and 23 genes.
The model file names no subsystems; reactions are grouped by the subsystem or pathway that their identifiers have in BiGG, VMH, KEGG or MetaCyc, so a group may be only a fragment of its pathway.

reaction | equation | compartment | EC | gene rule | PMID
rxn02944_c0: N2-succinyl-L-ornithine:2-oxoglutarate 5-aminotransferase | N2-Succinyl-L-ornithine + 2-Oxoglutarate <-> N-Succinyl-L-glutamate 5-semialdehyde + L-Glutamate | cytosol | 2.6.1.13, 2.6.1.81 | QKW75046.1 or QKW75045.1 | -
rxn00179_c0: ATP:L-glutamate 5-phosphotransferase | ATP + L-Glutamate -> L-Glutamyl 5-phosphate + ADP | cytosol | 2.7.2.11 | QKW72640.1 | -
rxn02373_c0: L-glutamate-5-semialdehyde:NADP+ 5-oxidoreductase (phosphorylating) | NADPH + H+ + L-Glutamyl 5-phosphate -> L-Glutamate5-semialdehyde + NADP + Phosphate | cytosol | 1.2.1.41 | QKW72639.1 | -
rxn02374_c0: L-glutamate 5-semialdehyde dehydratase (spontaneous) | L-Glutamate5-semialdehyde -> H2O + H+ + 1-Pyrroline-5-carboxylate | cytosol | - | - | -
rxn00931_c0: L-Proline:NADP+ 5-oxidoreductase | NADP + L-Proline <-> 1-Pyrroline-5-carboxylate + NADPH + 2 H+ | cytosol | 1.5.1.2 | QKW72588.1 | -
rxn00929_c0: L-Proline:NAD+ 5-oxidoreductase | NAD + L-Proline <-> NADH + 2 H+ + 1-Pyrroline-5-carboxylate | cytosol | 1.5.1.2 | QKW72588.1 | -
rxn00192_c0: Acetyl-CoA:L-glutamate N-acetyltransferase | Acetyl-CoA + L-Glutamate -> N-Acetyl-L-glutamate + CoA + H+ | cytosol | 2.3.1.1 | QKW74144.1 | -
rxn01917_c0: ATP:N-acetyl-L-glutamate 5-phosphotransferase | ATP + N-Acetyl-L-glutamate <-> n-acetylglutamyl-phosphate + ADP | cytosol | 2.7.2.8 | QKW73186.1 | -
rxn02465_c0: N-acetyl-L-glutamate-5-semialdehyde:NADP+ 5-oxidoreductase (phosphrylating) | NADPH + H+ + n-acetylglutamyl-phosphate -> NADP + Phosphate + 2-Acetamido-5-oxopentanoate | cytosol | 1.2.1.38 | QKW73187.1 | -
rxn01637_c0: N2-Acetyl-L-ornithine:2-oxoglutarate aminotransferase | N-Acetylornithine + 2-Oxoglutarate <-> 2-Acetamido-5-oxopentanoate + L-Glutamate | cytosol | 2.6.1.11 | QKW73710.1 | -
rxn00856_c0: putrescine:2-oxoglutarate aminotransferase | 2-Oxoglutarate + Putrescine <-> 4-Aminobutanal + L-Glutamate | cytosol | 2.6.1.29, 2.6.1.82 | QKW73938.1 | -
rxn05123_c0: glutamate putrescine ligase | ATP + L-Glutamate + Putrescine -> gamma-L-Glutamylputrescine + ADP + Phosphate + H+ | cytosol | 6.3.1.11 | QKW75343.1 | -
rxn00291_c0: N-succinyl-L-glutamate amidohydrolase | N-Succinyl-L-glutamate + H2O <-> L-Glutamate + Succinate | cytosol | 3.5.1.96 | QKW75047.1 | -
rxn05128_c0: 4-(Glutamylamino)butanoate amidohydrolase | H2O + gamma-Glutamyl-GABA <-> L-Glutamate + GABA | cytosol | 3.5.1.94 | QKW75342.1 | -
rxn05127_c0: gamma-glutamyl-gamma aminobutyric acid dehydrogenase | gamma-glutamyl-gamma-butyraldehyde + H2O + NADP -> gamma-Glutamyl-GABA + NADPH + 2 H+ | cytosol | 1.2.1.- | QKW75340.1 | -
rxn02275_c0: 4-Guanidinobutanamide amidohydrolase | 4-Guanidinobutanamide + H2O -> 4-Guanidinobutanoate + NH3 | cytosol | 3.5.1.4 | QKW72658.1 | -
rxn00405_c0: L-arginine carboxy-lyase (agmatine-forming) | L-Arginine + H+ -> Agmatine + CO2 | cytosol | 4.1.1.19 | QKW74046.1 or QKW76144.1 | -
rxn00858_c0: Agmatine amidinohydrolase | H2O + Agmatine -> Urea + Putrescine | cytosol | 3.5.3.11 | QKW74045.1 | -
rxn00469_c0: N2-Acetyl-L-ornithine amidohydrolase | H2O + N-Acetylornithine <-> Acetate + Ornithine | cytosol | 3.5.1.14, 3.5.1.16 | QKW73188.1 | -
rxn15972_c0: N-acetyl-L-citrulline amidohydrolase | N-Acetyl-L-citrulline + H2O <-> Acetate + Citrulline | cytosol | 3.5.1.16 | QKW73188.1 | -
rxn00470_c0: L-ornithine carboxy-lyase (putrescine-forming) | Ornithine + H+ -> Putrescine + CO2 | cytosol | 4.1.1.17 | QKW74032.1 | -
rxn01019_c0: Carbamoyl-phosphate:L-ornithine carbamoyltransferase | Ornithine + Carbamoylphosphate -> Phosphate + H+ + Citrulline | cytosol | 2.1.3.3 | QKW73047.1 | -
rxn05126_c0: rxn05126 | H2O + NAD + gamma-glutamyl-gamma-butyraldehyde -> NADH + 2 H+ + gamma-Glutamyl-GABA | cytosol | 1.2.1.- | QKW75340.1 | -
rxn00002_c0: Urea-1-carboxylate amidohydrolase | Allophanate + H2O + 3 H+ -> 2 CO2 + 2 NH3 | cytosol | 3.5.1.54 | QKW75954.1 and QKW75955.1 | -

Genes: QKW75046.1, QKW75045.1, QKW72640.1, QKW74144.1, QKW74032.1, QKW75340.1, QKW73710.1, QKW72658.1, QKW73938.1, QKW74046.1, QKW76144.1, QKW73186.1, QKW72588.1, QKW73188.1, QKW74045.1, QKW75343.1, QKW75047.1, QKW72639.1, QKW75342.1, QKW73187.1, QKW75954.1, QKW75955.1, QKW73047.1